bin51.mdl (vicru93/Community-scale-metabolic-modelling-in-AD): Butanoate metabolism
Organism: an organism or community that the file does not name
3 reactions and 10 genes.
The model file names no subsystems; reactions are grouped by the subsystem or pathway that their identifiers have in BiGG, VMH, KEGG or MetaCyc, so a group may be only a fragment of its pathway.

1. Butanoyl-CoA:acetate CoA-transferase (rxn00875_c0), EC 2.8.3.8
   Acetate + Butyryl-CoA → Acetyl-CoA + Butyrate  (cytosol)
   Genes: (bin51.fa_assembly.RAST.CDS.1279 and bin51.fa_assembly.RAST.CDS.1279_mRNA) or (bin51.fa_assembly.RAST.CDS.1280_mRNA and bin51.fa_assembly.RAST.CDS.1280)

2. rxn02527 (rxn02527_c0), EC 1.1.1.-
   NADH + H+ + Butanal → NAD + n-Butanol  (cytosol)
   Genes: bin51.fa_assembly.RAST.CDS.1593 and bin51.fa_assembly.RAST.CDS.1593_mRNA

3. Acetoacetate:CoA ligase (AMP-forming) (rxn00988_c0), EC 6.2.1.16
   ATP + CoA + Acetoacetate → PPi + AMP + H+ + Acetoacetyl-CoA  (cytosol)
   Genes: bin51.fa_assembly.RAST.CDS.1334_mRNA and bin51.fa_assembly.RAST.CDS.1785 and bin51.fa_assembly.RAST.CDS.1334 and bin51.fa_assembly.RAST.CDS.1785_mRNA

Genes: bin51.fa_assembly.RAST.CDS.1279, bin51.fa_assembly.RAST.CDS.1279_mRNA, bin51.fa_assembly.RAST.CDS.1280_mRNA, bin51.fa_assembly.RAST.CDS.1280, bin51.fa_assembly.RAST.CDS.1593, bin51.fa_assembly.RAST.CDS.1593_mRNA, bin51.fa_assembly.RAST.CDS.1334_mRNA, bin51.fa_assembly.RAST.CDS.1785, bin51.fa_assembly.RAST.CDS.1334, bin51.fa_assembly.RAST.CDS.1785_mRNA